Cardiolipin Biosynthesis CL(18:3(6Z,9Z,12Z)/20:3(8Z,11Z,14Z)/20:4(5Z,8Z,11Z,14Z)/20:5(5Z,8Z,11Z,14Z,17Z)) (SMP0086495, PW087514)

Organism: Caenorhabditis elegans
Category: Metabolic

Description:
Cardiolipin (CL) is an important component of the inner mitochondrial membrane where it constitutes about 20% of the total lipid composition. It is essential for the optimal function of numerous enzymes that are involved in mitochondrial energy metabolism (Wikipedia). Cardiolipin biosynthesis occurs mainly in the mitochondria, but there also exists an alternative synthesis route for CDP-diacylglycerol that takes place in the endoplasmic reticulum. This second route may supplement this pathway. All membrane-localized enzymes are coloured dark green in the image. First, dihydroxyacetone phosphate (or glycerone phosphate) from glycolysis is used by the cytosolic enzyme glycerol-3-phosphate dehydrogenase [NAD(+)] to synthesize sn-glycerol 3-phosphate. Second, the mitochondrial outer membrane enzyme glycerol-3-phosphate acyltransferase esterifies an acyl-group to the sn-1 position of sn-glycerol 3-phosphate to form 1-acyl-sn-glycerol 3-phosphate (lysophosphatidic acid or LPA). Third, the enzyme 1-acyl-sn-glycerol-3-phosphate acyltransferase converts LPA into phosphatidic acid (PA or 1,2-diacyl-sn-glycerol 3-phosphate) by esterifying an acyl-group to the sn-2 position of the glycerol backbone. PA is then transferred to the inner mitochondrial membrane to continue cardiolipin synthesis. Fourth, magnesium-dependent phosphatidate cytidylyltransferase catalyzes the conversion of PA into CDP-diacylglycerol. Fifth, CDP-diacylglycerol--glycerol-3-phosphate 3-phosphatidyltransferase synthesizes phosphatidylglycerophosphate (PGP). Sixth, phosphatidylglycerophosphatase and protein-tyrosine phosphatase dephosphorylates PGP to form phosphatidylglycerol (PG). Last, cardiolipin synthase catalyzes the synthesis of cardiolipin by transferring a phosphatidyl group from a second CDP-diacylglycerol to PG.

Proteins:
Probable glycerol-3-phosphate dehydrogenase 2 (gpdh-2, P34517); Probable cardiolipin synthase (CMP-forming) (crls-1, O01916); Uncharacterized protein (F13D11.3, Q19388); CDP-diacylglycerol--glycerol-3-phosphate 3-phosphatidyltransferase (pgs-1, Q9BL79); Phosphatidate cytidylyltransferase (cdgs-1, P53439); Putative 1-acyl-sn-glycerol-3-phosphate acyltransferase acl-1 (acl-1, Q93841); Probable glycerol-3-phosphate acyltransferase, mitochondrial (acl-6, Q22949)

Metabolites:
CDP-DG(18:3(6Z,9Z,12Z)/20:3(8Z,11Z,14Z)); CDP-DG(20:4(5Z,8Z,11Z,14Z)/20:5(5Z,8Z,11Z,14Z,17Z)); CL(18:3(6Z,9Z,12Z)/20:3(8Z,11Z,14Z)/20:4(5Z,8Z,11Z,14Z)/20:5(5Z,8Z,11Z,14Z,17Z)); Coenzyme A; Cytidine monophosphate; Cytidine triphosphate; Dihomo-gamma-Linolenoyl-CoA; Dihydroxyacetone phosphate; Glycerol 3-phosphate; Hydrogen Ion; LPA(18:3(6Z,9Z,12Z)/0:0); NAD; NADH; PA(18:3(6Z,9Z,12Z)/20:3(8Z,11Z,14Z)); PG(18:3(6Z,9Z,12Z)/20:3(8Z,11Z,14Z)); PGP(18:3(6Z,9Z,12Z)/20:3(8Z,11Z,14Z)); Phosphate; Pyrophosphate; Water; gamma-Linolenoyl-CoA

Reactions and transport:
1. NADH + Dihydroxyacetone phosphate + Hydrogen Ion => NAD + Glycerol 3-phosphate; enzyme: Glycerol-3-phosphate dehydrogenase [NAD(+)], cytoplasmic (gpdh-2)
2. gamma-Linolenoyl-CoA + Glycerol 3-phosphate => Coenzyme A + LPA(18:3(6Z,9Z,12Z)/0:0); enzyme: Probable glycerol-3-phosphate acyltransferase, mitochondrial (acl-6)
3. Dihomo-gamma-Linolenoyl-CoA + LPA(18:3(6Z,9Z,12Z)/0:0) => Coenzyme A + PA(18:3(6Z,9Z,12Z)/20:3(8Z,11Z,14Z)); enzyme: Putative 1-acyl-sn-glycerol-3-phosphate acyltransferase acl-1 (acl-1)
4. Transport: PA(18:3(6Z,9Z,12Z)/20:3(8Z,11Z,14Z)) [Mitochondrial Outer Membrane] => PA(18:3(6Z,9Z,12Z)/20:3(8Z,11Z,14Z)) [Mitochondrial Inner Membrane]
5. PA(18:3(6Z,9Z,12Z)/20:3(8Z,11Z,14Z)) + Cytidine triphosphate => Pyrophosphate + CDP-DG(18:3(6Z,9Z,12Z)/20:3(8Z,11Z,14Z)); enzyme: Phosphatidate cytidylyltransferase (cdgs-1); EC 2.7.7.41
6. CDP-DG(18:3(6Z,9Z,12Z)/20:3(8Z,11Z,14Z)) + Glycerol 3-phosphate => Cytidine monophosphate + PGP(18:3(6Z,9Z,12Z)/20:3(8Z,11Z,14Z)); enzyme: CDP-diacylglycerol--glycerol-3-phosphate 3-phosphatidyltransferase (pgs-1); EC 2.7.8.5
7. Water + PGP(18:3(6Z,9Z,12Z)/20:3(8Z,11Z,14Z)) => PG(18:3(6Z,9Z,12Z)/20:3(8Z,11Z,14Z)) + Phosphate; enzyme: Uncharacterized protein (F13D11.3)
8. PG(18:3(6Z,9Z,12Z)/20:3(8Z,11Z,14Z)) + CDP-DG(20:4(5Z,8Z,11Z,14Z)/20:5(5Z,8Z,11Z,14Z,17Z)) => Cytidine monophosphate + CL(18:3(6Z,9Z,12Z)/20:3(8Z,11Z,14Z)/20:4(5Z,8Z,11Z,14Z)/20:5(5Z,8Z,11Z,14Z,17Z)); enzyme: Probable cardiolipin synthase (CMP-forming) (crls-1)

Linked pathways:
Glycolysis via Dihydroxyacetone phosphate